286636.3 (emmamglass/PATHGENN): Sulfur metabolism
Organism: Streptococcus pyogenes MGAS10394
4 reactions and 4 genes.
The model file names no subsystems; reactions are grouped by the subsystem or pathway that their identifiers have in BiGG, VMH, KEGG or MetaCyc, so a group may be only a fragment of its pathway.
Gene identifiers with a prefix, such as spm:spyM18_0787, appear to be sequence matches in KEGG and can belong to other species.

reaction | equation | compartment | EC | gene rule | PMID
3'-Phospho-5'-Adenylyl Sulfate 3'-Phosphohydrolase | H2O + 3-phosphoadenylylsulfate → Phosphate + APS | cytosol | 3.1.3.7 | spm:spyM18_0787 or roc:HF520_08895 | -
alkanesulfonate, reduced-FMN:oxygen oxidoreductase | Alkanesulfonate + O2 + FMNH2 ⇌ RCHO + H2O + FMN + Sulfite | cytosol | 1.14.14.5 | pam:PANA_1376 | -
thiosulfate:cyanide sulfurtranserase | HCN + H2S2O3 ⇌ Thiocyanate + H+ + Sulfite | cytosol | 2.8.1.1 | frx:F7310_00590 | -
L-Homocysteine Hydrogen-Sulfide-Lyase (Deaminating; 2-Oxobutanoate-Forming) | H2O + Homocysteine → NH3 + H+ + 2-Oxobutyrate + H2S | cytosol | 4.4.1.2 | - | -